Pentose and glucuronate interconversions in Clostridioides difficile BI1
Subsystem of AGORA2 Clostridioides difficile BI1, a genome-scale metabolic model of Clostridioides difficile BI1, version 2.01. It holds 7 reactions and 9 genes.

1. arabinose-5-phosphate isomerase, EC 5.3.1.13
   D-ribulose 5-phosphate(2-) <=> D-Arabinose 5-phosphate  (cytosol)
   Genes: CDBI1_17945 or CDBI1_14560

2. altronate hydrolase, EC 4.2.1.7
   D-Altronate => 2-Dehydro-3-deoxy-D-gluconate + H2O  (cytosol)
   Genes: CDBI1_14080

3. Lacaldehyde reductase (R-propane-1,2-diol forming), NADPH, EC 1.1.1.21
   H+ + (R)-lactaldehyde + NADPH <=> (R)-propane-1,2-diol + NADP+  (cytosol)
   Genes: CDBI1_09210

4. L-ribulose-5-phosphate 3-epimerase, EC 5.1.3.22, 5.-.-.-
   L-Ribulose 5-phosphate <=> L-Xylulose 5-phosphate  (cytosol)
   Genes: 699034.5.2310_38.peg or 699034.5.2578_38.peg or 699034.5.3080_38.peg

5. L-ribulose-phosphate 4-epimerase, EC 5.1.3.4
   L-Ribulose 5-phosphate <=> D-xylulose 5-phosphate(2-)  (cytosol)
   Genes: CDBI1_11030

6. UDPglucoseNAD+ oxidoreductase, EC 1.1.1.22
   H2O + 2 NAD+ + UDPglucose <=> 3 H+ + 2 NADH + UDP-D-glucuronate  (cytosol)

7. xylose isomerase, EC 5.3.1.5
   aldehydo-D-xylose <=> D-xylulose  (cytosol)
   Genes: CDBI1_14735